SRR9220259.asm1 (Gibbons-Lab/2021_microbiome_course_data): Transport, Inner Membrane (part 1 of 3)
Organism: an organism or community that the file does not name
405 reactions and 330 genes.
The model file names no subsystems; reactions are grouped by the subsystem or pathway that their identifiers have in BiGG, VMH, KEGG or MetaCyc, so a group may be only a fragment of its pathway.

1. 1,2 diacylglycerol transport via flipping (periplasm to cytoplasm, n-C14:0) (12DGR140tipp)
   1,2-Diacyl-sn-glycerol (ditetradecanoyl, n-C14:0) [periplasm] => 1,2-Diacyl-sn-glycerol (ditetradecanoyl, n-C14:0) [cytosol]
   MetaNetX MNXR94676

2. 1,2 diacylglycerol transport via flipping (periplasm to cytoplasm, n-C16:0) (12DGR160tipp)
   1,2-Diacyl-sn-glycerol (dihexadecanoyl, n-C16:0) [periplasm] => 1,2-Diacyl-sn-glycerol (dihexadecanoyl, n-C16:0) [cytosol]
   MetaNetX MNXR94678

3. 1,2 diacylglycerol transport via flipping (periplasm to cytoplasm, n-C18:0) (12DGR180tipp)
   1,2-Diacyl-sn-glycerol (dioctadecanoyl, n-C18:0) [periplasm] => 1,2-Diacyl-sn-glycerol (dioctadecanoyl, n-C18:0) [cytosol]
   MetaNetX MNXR94680

4. 1,2 diacylglycerol transport via flipping (periplasm to cytoplasm, n-C18:1) (12DGR181tipp)
   1,2-Diacyl-sn-glycerol (dioctadec-11-enoyl, n-C18:1) [periplasm] => 1,2-Diacyl-sn-glycerol (dioctadec-11-enoyl, n-C18:1) [cytosol]
   MetaNetX MNXR94681

5. (R)-Propane-1,2-diol facilitated transport (periplasm) (12PPDRtpp)
   (R)-Propane-1,2-diol [periplasm] <=> (R)-Propane-1,2-diol [cytosol]
   Genes: k141_7_29
   MetaNetX MNXR94683

6. (S)-Propane-1,2-diol facilitated transport (periplasm) (12PPDStpp)
   (S)-Propane-1,2-diol [periplasm] <=> (S)-Propane-1,2-diol [cytosol]
   Genes: k141_7_29
   MetaNetX MNXR94684

7. 1,4-alpha-D-glucan transport via ABC system (periplasm) (14GLUCANabcpp)
   1,4-alpha-D-glucan [periplasm] + ATP [cytosol] + H2O [cytosol] => 1,4-alpha-D-glucan [cytosol] + ADP [cytosol] + H+ [cytosol] + Phosphate [cytosol]
   Genes: k141_209_10 and k141_209_11 and k141_209_8 and k141_209_9
   MetaNetX MNXR94693

8. 2,3-diaminopropionate transport in via proton symport (23DAPPAt2pp)
   2,3-diaminopropionate [periplasm] + H+ [periplasm] => 2,3-diaminopropionate [cytosol] + H+ [cytosol]
   MetaNetX MNXR94727

9. 2 5 diketo D gluconate transport via proton symport  reversible  periplasm (25DKGLCNt2rpp)
   2,5-diketo-D-gluconate [periplasm] + H+ [periplasm] => 2,5-diketo-D-gluconate [cytosol] + H+ [cytosol]

10. 2-Acyl-sn-glycero-3-phosphatidate (n-C12:0) transporter via facilitated diffusion (periplasm) (2AGPA120tipp)
   2-dodecanoyl-sn-glycerol 3-phosphate [periplasm] => 2-dodecanoyl-sn-glycerol 3-phosphate [cytosol]
   Genes: k141_220_38
   MetaNetX MNXR94743

11. 2-Acyl-sn-glycero-3-phosphatidate (n-C14:1) transporter via facilitated diffusion (periplasm) (2AGPA141tipp)
   2-tetradec-7-enoyl-sn-glycerol 3-phosphate [periplasm] => 2-tetradec-7-enoyl-sn-glycerol 3-phosphate [cytosol]
   Genes: k141_220_38
   MetaNetX MNXR94745

12. 2-Acyl-sn-glycero-3-phosphatidate (n-C16:1) transporter via facilitated diffusion (periplasm) (2AGPA161tipp)
   2-hexadec-9-enoyl-sn-glycerol 3-phosphate [periplasm] => 2-hexadec-9-enoyl-sn-glycerol 3-phosphate [cytosol]
   Genes: k141_220_38
   MetaNetX MNXR94747

13. 2-Acyl-sn-glycero-3-phosphoethanolamine (n-C12:0) transporter via facilitated diffusion (periplasm) (2AGPE120tipp)
   2-Acyl-sn-glycero-3-phosphoethanolamine (n-C12:0) [periplasm] => 2-Acyl-sn-glycero-3-phosphoethanolamine (n-C12:0) [cytosol]
   Genes: k141_220_38
   MetaNetX MNXR94750

14. 2-Acyl-sn-glycero-3-phosphoethanolamine (n-C14:0) transporter via facilitated diffusion (periplasm) (2AGPE140tipp)
   2-Acyl-sn-glycero-3-phosphoethanolamine (n-C14:0) [periplasm] => 2-Acyl-sn-glycero-3-phosphoethanolamine (n-C14:0) [cytosol]
   Genes: k141_220_38
   MetaNetX MNXR94751

15. 2-Acyl-sn-glycero-3-phosphoethanolamine (n-C14:1) transporter via facilitated diffusion (periplasm) (2AGPE141tipp)
   2-Acyl-sn-glycero-3-phosphoethanolamine (n-C14:1) [periplasm] => 2-Acyl-sn-glycero-3-phosphoethanolamine (n-C14:1) [cytosol]
   Genes: k141_220_38
   MetaNetX MNXR94752

16. 2-Acyl-sn-glycero-3-phosphoethanolamine (n-C16:0) transporter via facilitated diffusion (periplasm) (2AGPE160tipp)
   2-Acyl-sn-glycero-3-phosphoethanolamine (n-C16:0) [periplasm] => 2-Acyl-sn-glycero-3-phosphoethanolamine (n-C16:0) [cytosol]
   Genes: k141_220_38
   MetaNetX MNXR94753

17. 2-Acyl-sn-glycero-3-phosphoethanolamine (n-C16:1) transporter via facilitated diffusion (periplasm) (2AGPE161tipp)
   2-Acyl-sn-glycero-3-phosphoethanolamine (n-C16:1) [periplasm] => 2-Acyl-sn-glycero-3-phosphoethanolamine (n-C16:1) [cytosol]
   Genes: k141_220_38
   MetaNetX MNXR94754

18. 2-Acyl-sn-glycero-3-phosphoethanolamine (n-C18:0) transporter via facilitated diffusion (periplasm) (2AGPE180tipp)
   2-Acyl-sn-glycero-3-phosphoethanolamine (n-C18:0) [periplasm] => 2-Acyl-sn-glycero-3-phosphoethanolamine (n-C18:0) [cytosol]
   Genes: k141_220_38
   MetaNetX MNXR94755

19. 2-Acyl-sn-glycero-3-phosphoethanolamine (n-C18:1) transporter via facilitated diffusion (periplasm) (2AGPE181tipp)
   2-Acyl-sn-glycero-3-phosphoethanolamine (n-C18:1) [periplasm] => 2-Acyl-sn-glycero-3-phosphoethanolamine (n-C18:1) [cytosol]
   Genes: k141_220_38
   MetaNetX MNXR94756

20. 2-Acyl-sn-glycero-3-phosphoglycerol (n-C12:0) transporter via facilitated diffusion (periplasm) (2AGPG120tipp)
   2-Acyl-sn-glycero-3-phosphoglycerol (n-C12:0) [periplasm] => 2-Acyl-sn-glycero-3-phosphoglycerol (n-C12:0) [cytosol]
   Genes: k141_220_38
   MetaNetX MNXR94764

21. 2-Acyl-sn-glycero-3-phosphoglycerol (n-C14:0) transporter via facilitated diffusion (periplasm) (2AGPG140tipp)
   2-Acyl-sn-glycero-3-phosphoglycerol (n-C14:0) [periplasm] => 2-Acyl-sn-glycero-3-phosphoglycerol (n-C14:0) [cytosol]
   Genes: k141_220_38
   MetaNetX MNXR94765

22. 2-Acyl-sn-glycero-3-phosphoglycerol (n-C14:1) transporter via facilitated diffusion (periplasm) (2AGPG141tipp)
   2-Acyl-sn-glycero-3-phosphoglycerol (n-C14:1) [periplasm] => 2-Acyl-sn-glycero-3-phosphoglycerol (n-C14:1) [cytosol]
   Genes: k141_220_38
   MetaNetX MNXR94766

23. 2-Acyl-sn-glycero-3-phosphoglycerol (n-C16:0) transporter via facilitated diffusion (periplasm) (2AGPG160tipp)
   2-Acyl-sn-glycero-3-phosphoglycerol (n-C16:0) [periplasm] => 2-Acyl-sn-glycero-3-phosphoglycerol (n-C16:0) [cytosol]
   Genes: k141_220_38
   MetaNetX MNXR94767

24. 2-Acyl-sn-glycero-3-phosphoglycerol (n-C16:1) transporter via facilitated diffusion (periplasm) (2AGPG161tipp)
   2-Acyl-sn-glycero-3-phosphoglycerol (n-C16:1) [periplasm] => 2-Acyl-sn-glycero-3-phosphoglycerol (n-C16:1) [cytosol]
   Genes: k141_220_38
   MetaNetX MNXR94768

25. 2-Acyl-sn-glycero-3-phosphoglycerol (n-C18:0) transporter via facilitated diffusion (periplasm) (2AGPG180tipp)
   2-Acyl-sn-glycero-3-phosphoglycerol (n-C18:0) [periplasm] => 2-Acyl-sn-glycero-3-phosphoglycerol (n-C18:0) [cytosol]
   Genes: k141_220_38
   MetaNetX MNXR94769

26. 2-Acyl-sn-glycero-3-phosphoglycerol (n-C18:1) transporter via facilitated diffusion (periplasm) (2AGPG181tipp)
   2-Acyl-sn-glycero-3-phosphoglycerol (n-C18:1) [periplasm] => 2-Acyl-sn-glycero-3-phosphoglycerol (n-C18:1) [cytosol]
   Genes: k141_220_38
   MetaNetX MNXR94770

27. 2 ketogluconate transporter (2DHGLCNkt_tpp)
   2-Dehydro-D-gluconate [periplasm] + H+ [periplasm] => 2-Dehydro-D-gluconate [cytosol] + H+ [cytosol]
   Genes: k141_31_8
   MetaNetX MNXR94790

28. D Glycerate 2 phosphate phosphate antiporter periplasm (2PGt6pp)
   D-Glycerate 2-phosphate [periplasm] + Phosphate [cytosol] => D-Glycerate 2-phosphate [cytosol] + Phosphate [periplasm]
   Genes: k141_96_54
   MetaNetX MNXR94825

29. H+/Isovalerate symport (periplasm) (3MBt2pp)
   3-Methylbutanoic acid [periplasm] + H+ [periplasm] => 3-Methylbutanoic acid [cytosol] + H+ [cytosol]
   Genes: k141_35_137
   MetaNetX MNXR94916

30. Na+/Isovalerate symport (periplasm) (3MBt4pp)
   3-Methylbutanoic acid [periplasm] + Sodium [periplasm] => 3-Methylbutanoic acid [cytosol] + Sodium [cytosol]
   Genes: k141_35_137
   MetaNetX MNXR94917

31. 3OXOADPt LPAREN pp RPAREN (3OXOADPt_pp)
   3-Oxoadipate [periplasm] + H+ [periplasm] => 3-Oxoadipate [cytosol] + H+ [cytosol]
   Genes: k141_232_68
   MetaNetX MNXR94969

32. 3 Phospho D glycerate phosphate antiporter periplasm (3PGt6pp)
   3-Phospho-D-glycerate [periplasm] + Phosphate [cytosol] => 3-Phospho-D-glycerate [cytosol] + Phosphate [periplasm]
   Genes: k141_96_54
   MetaNetX MNXR94972

33. P-aminobenzoyl glutamate:H+ symporter (4ABZGLUtr)
   4-aminobenzoyl-glutamate [periplasm] + H+ [periplasm] => 4-aminobenzoyl-glutamate [cytosol] + H+ [cytosol]
   Genes: k141_216_79

34. 4 hydroxyphenylacetate transport in via proton symport periplasm (4HOXPACt2pp)
   4-Hydroxyphenylacetate [periplasm] + H+ [periplasm] => 4-Hydroxyphenylacetate [cytosol] + H+ [cytosol]
   Genes: k141_96_42
   MetaNetX MNXR95020

35. 4 hydroxyphenylacetate transport in via proton symport periplasm (4HOXPACt2pp_1)
   4 Hydroxyphenylacetic acid C8H8O3 [periplasm] + H+ [periplasm] => 4 Hydroxyphenylacetic acid C8H8O3 [cytosol] + H+ [cytosol]
   Genes: k141_96_61
   MetaNetX MNXR137948

36. 4-hydroxy-L-threonine transport (4HTHRtrpp)
   4-Hydroxy-L-threonine [periplasm] + H+ [periplasm] => 4-Hydroxy-L-threonine [cytosol] + H+ [cytosol]
   Genes: k141_80_21
   MetaNetX MNXR95026

37. 5-Dehydro-D-gluconate transport via proton symport, reversible (periplasm) (5DGLCNt2rpp)
   5-Dehydro-D-gluconate [periplasm] + H+ [periplasm] => 5-Dehydro-D-gluconate [cytosol] + H+ [cytosol]
   Genes: k141_124_73
   Rhea 28819, 28820; MetaNetX MNXR95066

38. 5-Methylthio-D-ribose transport via proton symport (periplasm) (5MTRtpp)
   5-Methylthio-D-ribose [periplasm] + H+ [periplasm] => 5-Methylthio-D-ribose [cytosol] + H+ [cytosol]
   MetaNetX MNXR95090

39. Acetoacetate transport via proton symport  (periplasm) (ACACt2pp)
   Acetoacetate [periplasm] + H+ [periplasm] => Acetoacetate [cytosol] + H+ [cytosol]
   Genes: k141_96_33
   MetaNetX MNXR95207

40. Acetaldehyde reversible transport (periplasm) (ACALDtpp)
   Acetaldehyde [periplasm] <=> Acetaldehyde [cytosol]
   Genes: none (spontaneous)
   MetaNetX MNXR95212

41. N-acetylneuraminate proton symport (periplasm) (ACNAMt2pp)
   N-Acetylneuraminate [periplasm] + H+ [periplasm] => N-Acetylneuraminate [cytosol] + H+ [cytosol]
   Genes: k141_69_4
   Rhea 28987, 28988; MetaNetX MNXR95291

42. Citrate transport via sodium symport  periplasm (ACONCt4pp)
   Cis-Aconitate [periplasm] + Sodium [periplasm] => Cis-Aconitate [cytosol] + Sodium [cytosol]
   Genes: k141_78_73

43. Cisaconitate transport periplasm (ACONCtupp)
   Cis-Aconitate [periplasm] => Cis-Aconitate [cytosol]
   Genes: k141_78_73
   MetaNetX MNXR95381

44. O-Acetyl-L-serine export via facilitated transport (ACSERtpp)
   O-Acetyl-L-serine [cytosol] => O-Acetyl-L-serine [periplasm]
   Genes: k141_132_30 or k141_232_59
   Rhea 29659, 29660; MetaNetX MNXR95416

45. Acetate reversible transport via proton symport (periplasm) (ACt2rpp)
   Acetate [periplasm] + H+ [periplasm] => Acetate [cytosol] + H+ [cytosol]
   Genes: k141_255_104 or k141_35_137
   MetaNetX MNXR95429

46. Na+/Acetate symport (periplasm) (ACt4pp)
   Acetate [periplasm] + Sodium [periplasm] => Acetate [cytosol] + Sodium [cytosol]
   Genes: k141_35_137
   MetaNetX MNXR95430

47. Acetate transport in via proton symport (ACt5pp)
   Acetate [periplasm] + 2 H+ [periplasm] => Acetate [cytosol] + 2 H+ [cytosol]
   Genes: k141_257_8

48. Adenine transport via proton symport (reversible) (periplasm) (ADEt2rpp)
   Adenine [periplasm] + H+ [periplasm] => Adenine [cytosol] + H+ [cytosol]
   Genes: k141_213_33 or k141_256_11
   Rhea 28719, 28720; MetaNetX MNXR95446

49. Adenosine transport in via proton symport (periplasm) (ADNt2pp)
   Adenosine [periplasm] + H+ [periplasm] => Adenosine [cytosol] + H+ [cytosol]
   Genes: k141_14_6 or k141_241_18
   Rhea 29987, 29988; MetaNetX MNXR95461

50. AEP transport via ABC system periplasm (AEPabcpp)
   2-Aminoethylphosphonate [periplasm] + ATP [cytosol] + H2O [cytosol] => 2-Aminoethylphosphonate [cytosol] + ADP [cytosol] + H+ [cytosol] + Phosphate [cytosol]
   Genes: k141_254_19 or (k141_190_20 and k141_255_45) or (k141_35_95 and k141_35_97)
   Rhea 32775, 32776; MetaNetX MNXR95498

51. Aminoimidazole riboside facilitated transport periplasm (AIRStpp)
   Aminoimidazole-riboside [periplasm] <=> Aminoimidazole-riboside [cytosol]
   MetaNetX MNXR95648

52. 2-oxoglutarate reversible transport via symport (periplasm) (AKGt2rpp)
   2-Oxoglutarate [periplasm] + H+ [periplasm] => 2-Oxoglutarate [cytosol] + H+ [cytosol]
   Genes: k141_232_68
   Rhea 29011, 29012; MetaNetX MNXR95661

53. D-alanyl-D-alanine (DalaDala) transport via ABC system (periplasm) (ALAALAabcpp)
   D-Alanyl-D-alanine [periplasm] + ATP [cytosol] + H2O [cytosol] => ADP [cytosol] + D-Alanyl-D-alanine [cytosol] + H+ [cytosol] + Phosphate [cytosol]
   Genes: (k141_221_15 and k141_221_16 and k141_221_17 and k141_221_19) or (k141_221_15 and k141_221_16 and k141_221_17 and k141_221_18 and k141_221_19) or (k141_97_26 and k141_97_28 and k141_97_29 and k141_97_30 and k141_97_31)
   MetaNetX MNXR95677

54. Allantoin transport in via proton symport (periplasm) (ALLTNt2rpp)
   Allantoin [periplasm] + H+ [periplasm] => Allantoin [cytosol] + H+ [cytosol]
   Genes: k141_200_4
   MetaNetX MNXR95770

55. D-allose transport via ABC system (periplasm) (ALLabcpp)
   D-Allose [periplasm] + ATP [cytosol] + H2O [cytosol] => ADP [cytosol] + D-Allose [cytosol] + H+ [cytosol] + Phosphate [cytosol]
   Genes: k141_35_112 and k141_35_113 and k141_35_114
   MetaNetX MNXR95775

56. Ampicilin transport  periplasm (APCtpp)
   Ampicillin [periplasm] => Ampicillin [cytosol]

57. L-asparagine reversible transport via proton symport (periplasm) (ASNt2rpp)
   L-Asparagine [periplasm] + H+ [periplasm] => L-Asparagine [cytosol] + H+ [cytosol]
   Genes: k141_196_4
   MetaNetX MNXR96066

58. Arsenite efflux via ATP hydrolysis (periplasm) (ASO3t8pp), EC 3.6.3.16
   Arsenite [cytosol] + ATP [cytosol] + H2O [cytosol] => ADP [cytosol] + Arsenite [periplasm] + H+ [cytosol] + Phosphate [cytosol]
   Genes: k141_124_178
   Rhea 11348, 11349; MetaNetX MNXR96072

59. Arsenate reversible transport via symport (periplasm) (ASO4rt2rpp)
   Arsenate [periplasm] + H+ [periplasm] => Arsenate [cytosol] + H+ [cytosol]
   Genes: k141_124_158 or k141_91_2
   MetaNetX MNXR96074

60. L-aspartate transport via ABC system (periplasm) (ASPabcpp), EC 3.6.3.21
   L-Aspartate [periplasm] + ATP [cytosol] + H2O [cytosol] => ADP [cytosol] + L-Aspartate [cytosol] + H+ [cytosol] + Phosphate [cytosol]
   Genes: (k141_219_16 and k141_219_17 and k141_219_18 and k141_219_19) or (k141_242_1 and k141_242_2 and k141_242_3 and k141_242_4)
   Rhea 29039, 29040; MetaNetX MNXR96103

61. L-aspartate uptake via facillitated diffusion (ASPtpp)
   L-Aspartate [periplasm] <=> L-Aspartate [cytosol]
   Genes: k141_65_11

62. Succinate:aspartate antiporter (periplasm) (SUCASPtpp)
   L-Aspartate [periplasm] + Succinate [cytosol] <=> L-Aspartate [cytosol] + Succinate [periplasm]
   Genes: k141_174_8 or k141_35_63 or k141_35_78
   Rhea 29343, 29344; MetaNetX MNXR104611

63. Succinate transport via diffusion in (periplasm) (SUCCt1pp)
   Succinate [periplasm] <=> Succinate [cytosol]
   Genes: k141_65_11

64. Citrate transport via succinate antiport (periplasm) (CITt7pp)
   Citrate [periplasm] + Succinate [cytosol] => Citrate [cytosol] + Succinate [periplasm]
   Genes: k141_174_17
   Rhea 28835, 28836; MetaNetX MNXR96752

65. Succinate transport via proton symport (2 H) (periplasm) (SUCCt2_2pp)
   2 H+ [periplasm] + Succinate [periplasm] => 2 H+ [cytosol] + Succinate [cytosol]
   Genes: k141_255_104 or k141_257_8
   Rhea 29303, 29304; MetaNetX MNXR104620

66. Succinate:fumarate antiporter (periplasm) (SUCFUMtpp)
   Fumarate [periplasm] + Succinate [cytosol] <=> Fumarate [cytosol] + Succinate [periplasm]
   Genes: k141_174_8 or k141_35_63 or k141_35_78
   Rhea 29323, 29324; MetaNetX MNXR104633

67. Fumarate transport via diffusion in (periplasm) (FUMt1pp)
   Fumarate [periplasm] <=> Fumarate [cytosol]
   Genes: k141_65_11

68. Succintate transport via proton symport (3 H) (periplasm) (SUCCt2_3pp)
   3 H+ [periplasm] + Succinate [periplasm] => 3 H+ [cytosol] + Succinate [cytosol]
   Genes: k141_35_63 or k141_35_78
   MetaNetX MNXR104621

69. Succinate:malate antiporter (periplasm) (SUCMALtpp)
   L-Malate [periplasm] + Succinate [cytosol] <=> L-Malate [cytosol] + Succinate [periplasm]
   Genes: k141_174_8 or k141_35_63 or k141_35_78
   Rhea 29327, 29328; MetaNetX MNXR97456

70. Succinate:D-tartrate antiporter (periplasm) (SUCTARTtpp)
   Succinate [cytosol] + D-tartrate [periplasm] <=> Succinate [periplasm] + D-tartrate [cytosol]
   Genes: k141_35_78
   Rhea 34763, 34764; MetaNetX MNXR104642

71. Tartrate/succinate antiporter (periplasm) (TARTRt7pp)
   Succinate [cytosol] + L-tartrate [periplasm] <=> Succinate [periplasm] + L-tartrate [cytosol]
   Genes: k141_52_16
   Rhea 29259, 29260; MetaNetX MNXR104723

72. Aspartate transport via proton symport (2 H) (periplasm) (ASPt2_2pp)
   L-Aspartate [periplasm] + 2 H+ [periplasm] => L-Aspartate [cytosol] + 2 H+ [cytosol]
   Genes: k141_257_8
   Rhea 29287, 29288; MetaNetX MNXR96104

73. L-asparate transport via proton symport (3 H) (periplasm) (ASPt2_3pp)
   L-Aspartate [periplasm] + 3 H+ [periplasm] => L-Aspartate [cytosol] + 3 H+ [cytosol]
   Genes: k141_35_63 or k141_35_78
   MetaNetX MNXR96105

74. L-aspartate transport in via proton symport (periplasm) (ASPt2pp)
   L-Aspartate [periplasm] + H+ [periplasm] => L-Aspartate [cytosol] + H+ [cytosol]
   Genes: k141_35_127
   MetaNetX MNXR96106

75. Beta-alanine transport in via proton symport (periplasm) (BALAt2pp)
   Beta-Alanine [periplasm] + H+ [periplasm] => Beta-Alanine [cytosol] + H+ [cytosol]
   Genes: k141_23_12 or k141_43_6 or k141_78_31
   Rhea 29459, 29460; MetaNetX MNXR96212

76. Butanesulfonate transport via ABC system (periplasm) (BUTSO3abcpp)
   ATP [cytosol] + Butanesulfonate [periplasm] + H2O [cytosol] => ADP [cytosol] + Butanesulfonate [cytosol] + H+ [cytosol] + Phosphate [cytosol]
   Genes: k141_16_28 or k141_197_21 or (k141_16_25 and k141_16_28) or (k141_16_26 and k141_197_21) or (k141_16_25 and k141_16_26 and k141_16_28) or (k141_197_20 and k141_197_21 and k141_197_22)
   MetaNetX MNXR96350

77. Butyrate transport via proton symport, reversible (periplasm) (BUTt2rpp)
   Butyrate (n-C4:0) [periplasm] + H+ [periplasm] => Butyrate (n-C4:0) [cytosol] + H+ [cytosol]
   Genes: k141_35_137 or k141_96_33
   MetaNetX MNXR96353

78. Butyrate transport via sodium symport (periplasm) (BUTt4pp)
   Butyrate (n-C4:0) [periplasm] + Sodium [periplasm] => Butyrate (n-C4:0) [cytosol] + Sodium [cytosol]
   Genes: k141_35_137
   MetaNetX MNXR96354

79. Benzoate transport in via proton symport (periplasm) (BZt1pp)
   Benzoate [periplasm] + H+ [periplasm] => Benzoate [cytosol] + H+ [cytosol]
   Genes: k141_197_12
   MetaNetX MNXR96371

80. Benzoate transport in via proton symport  2H (BZt2_pp)
   Benzoate [periplasm] + 2 H+ [periplasm] => Benzoate [cytosol] + 2 H+ [cytosol]
   Genes: k141_257_8

81. Calcium transport via ABC system (periplasm) (CA2abcpp), EC 3.6.3.8
   ATP [cytosol] + Calcium [periplasm] + H2O [cytosol] => ADP [cytosol] + Calcium [cytosol] + H+ [cytosol] + Phosphate [cytosol]
   Genes: k141_186_9
   Rhea 18105, 18106; MetaNetX MNXR96434

82. L-Cysteinylglycine (Cys-Gly) transport via ABC system (periplasm) (CGLYabcpp)
   ATP [cytosol] + Cys Gly [periplasm] + H2O [cytosol] => ADP [cytosol] + Cys Gly [cytosol] + H+ [cytosol] + Phosphate [cytosol]
   Genes: k141_97_26 and k141_97_28 and k141_97_29 and k141_97_30 and k141_97_31
   MetaNetX MNXR96656

83. Choline transport via ABC system (periplasm) (CHLabcpp)
   ATP [cytosol] + Choline [periplasm] + H2O [cytosol] => ADP [cytosol] + Choline [cytosol] + H+ [cytosol] + Phosphate [cytosol]
   Genes: (k141_43_22 and k141_43_23) or (k141_63_13 and k141_63_14) or (k141_63_13 and k141_63_14 and k141_63_15) or (k141_63_13 and k141_63_14 and k141_63_15 and k141_63_16)
   Rhea 38715, 38716; MetaNetX MNXR96691

84. Choline transport via proton symport (periplasm) (CHLt2pp)
   Choline [periplasm] + H+ [periplasm] => Choline [cytosol] + H+ [cytosol]
   Genes: k141_41_108
   Rhea 28843, 28844; MetaNetX MNXR96692

85. Choline  sodium cotransport (CHOLt4ipp)
   Choline [periplasm] + Sodium [periplasm] => Choline [cytosol] + Sodium [cytosol]
   Genes: k141_255_71 or k141_41_108

86. Citrate transport via sodium symport  periplasm (CITt4pp_1)
   Citrate [periplasm] + Sodium [periplasm] => Citrate [cytosol] + Sodium [cytosol]
   Genes: k141_78_73

87. Citrate proton symport periplasm (CITt_kt)
   Citrate [periplasm] + H+ [periplasm] => Citrate [cytosol] + H+ [cytosol]
   Genes: k141_13_24 or k141_232_68
   Rhea 32123, 32124; MetaNetX MNXR96746

88. Citrate transport periplasm (CITtupp)
   Citrate [periplasm] => Citrate [cytosol]
   Genes: k141_78_73
   Rhea 33183, 33184; MetaNetX MNXR96756

89. Chloramphenicol transport via diffusion  periplasm to cytosol (CMt2ppi)
   Chloramphenicol [periplasm] => Chloramphenicol [cytosol]

90. CO2 transporter via diffusion (periplasm) (CO2tpp)
   CO2 [periplasm] <=> CO2 [cytosol]
   Genes: none (spontaneous)
   MetaNetX MNXR96810

91. Coprogen transport via ABC system (periplasm) (CPGNabcpp)
   ATP [cytosol] + Coprogen [periplasm] + H2O [cytosol] => ADP [cytosol] + Coprogen [cytosol] + H+ [cytosol] + Phosphate [cytosol]
   Genes: k141_28_18 and k141_28_19 and k141_28_20
   MetaNetX MNXR96873

92. Creatine transport via proton symport  reversible  periplasm (CREATtpp)
   Creatine cytosol [periplasm] + H+ [periplasm] => Creatine cytosol [cytosol] + H+ [cytosol]
   Genes: k141_35_90

93. L-carnitine transport via ABC system (periplasm) (CRNabcpp)
   ATP [cytosol] + L-Carnitine [periplasm] + H2O [cytosol] => ADP [cytosol] + L-Carnitine [cytosol] + H+ [cytosol] + Phosphate [cytosol]
   Genes: (k141_43_22 and k141_43_23) or (k141_63_13 and k141_63_14) or (k141_43_22 and k141_43_23 and k141_43_24)
   Rhea 38719, 38720; MetaNetX MNXR96905

94. L-carnitine outward transport (H+ antiport) (CRNt2rpp)
   L-Carnitine [periplasm] + H+ [periplasm] => L-Carnitine [cytosol] + H+ [cytosol]
   Genes: k141_35_90
   MetaNetX MNXR96907

95. Carnitine/butyrobetaine antiporter (periplasm) (CRNt7pp)
   L-Carnitine [periplasm] + Gamma-butyrobetaine [cytosol] => L-Carnitine [cytosol] + Gamma-butyrobetaine [periplasm]
   Genes: k141_255_71
   Rhea 29427, 29428; MetaNetX MNXR96908

96. Cytosine transport in via proton symport (periplasm) (CSNt2pp)
   Cytosine [periplasm] + H+ [periplasm] => Cytosine [cytosol] + H+ [cytosol]
   Genes: k141_78_63
   Rhea 29935, 29936; MetaNetX MNXR96929

97. Crotonobetaine transport via ABC system (periplasm) (CTBTabcpp)
   ATP [cytosol] + Crotonobetaine [periplasm] + H2O [cytosol] => ADP [cytosol] + Crotonobetaine [cytosol] + H+ [cytosol] + Phosphate [cytosol]
   Genes: k141_43_22 and k141_43_23 and k141_43_24
   MetaNetX MNXR96938

98. Cronobetaine outward transport (H+ antiport) (CTBTt2rpp)
   Crotonobetaine [periplasm] + H+ [periplasm] <=> Crotonobetaine [cytosol] + H+ [cytosol]
   Genes: k141_35_90
   MetaNetX MNXR96939

99. Copper transport via ABC system (periplasm) (CUabcpp), EC 3.6.3.4
   ATP [cytosol] + Copper [periplasm] + H2O [cytosol] => ADP [cytosol] + Copper [cytosol] + H+ [cytosol] + Phosphate [cytosol]
   Genes: k141_200_33 or (k141_202_66 and k141_202_67)
   Rhea 10376, 10377; MetaNetX MNXR96952

100. Cyanate transport via proton symport  periplasm (CYANt2pp)
   Hydrogen cyanide [periplasm] + H+ [periplasm] => Hydrogen cyanide [cytosol] + H+ [cytosol]
   Genes: k141_41_98

101. Cyanate transport via proton symport (periplasm) (CYNTt2pp)
   Cyanate [periplasm] + H+ [periplasm] => Cyanate [cytosol] + H+ [cytosol]
   Rhea 29231, 29232; MetaNetX MNXR96962

102. D-cysteine uptake via ABC system (periplasm) (CYSDabcpp)
   ATP [cytosol] + D-Cysteine [periplasm] + H2O [cytosol] => ADP [cytosol] + D-Cysteine [cytosol] + H+ [cytosol] + Phosphate [cytosol]
   MetaNetX MNXR96996

103. Cytidine transport in via proton symport (periplasm) (CYTDt2pp)
   Cytidine [periplasm] + H+ [periplasm] => Cytidine [cytosol] + H+ [cytosol]
   Genes: k141_14_6 or k141_241_18
   Rhea 29983, 29984; MetaNetX MNXR97044

104. Co transport via diffusion (periplasm to cytosol) (Cotpp)
   Carbon monoxide [periplasm] <=> Carbon monoxide [cytosol]
   Genes: none (spontaneous)
   MetaNetX MNXR96863

105. Deoxyadenosine transport in via proton symport (periplasm) (DADNt2pp)
   Deoxyadenosine [periplasm] + H+ [periplasm] => Deoxyadenosine [cytosol] + H+ [cytosol]
   Genes: k141_14_6 or k141_241_18
   Rhea 29979, 29980; MetaNetX MNXR97080

106. D-alanine transport via ABC peptide transporter (DALAabcpp)
   D-Alanine [periplasm] + ATP [cytosol] + H2O [cytosol] => ADP [cytosol] + D-Alanine [cytosol] + H+ [cytosol] + Phosphate [cytosol]
   Genes: k141_124_113 and k141_124_114 and k141_124_115 and k141_124_116 and k141_124_119

107. D-alanine transport in via proton symport (periplasm) (DALAt2pp)
   D-Alanine [periplasm] + H+ [periplasm] => D-Alanine [cytosol] + H+ [cytosol]
   Genes: k141_23_12 or k141_78_31
   Rhea 28903, 28904; MetaNetX MNXR97135

108. M-diaminopimelic acid ABC transport (periplasm) (DAPabcpp)
   Meso-2,6-Diaminoheptanedioate [periplasm] + ATP [cytosol] + H2O [cytosol] => Meso-2,6-Diaminoheptanedioate [cytosol] + ADP [cytosol] + H+ [cytosol] + Phosphate [cytosol]
   Genes: k141_202_12
   MetaNetX MNXR97146

109. Deoxycytidine transport in via proton symport (periplasm) (DCYTt2pp)
   Deoxycytidine [periplasm] + H+ [periplasm] => Deoxycytidine [cytosol] + H+ [cytosol]
   Genes: k141_14_6 or k141_241_18
   Rhea 29975, 29976; MetaNetX MNXR97209

110. 2-dehydro-3-deoxy-D-gluconate transport via proton symport, reversible (periplasm) (DDGLCNt2rpp)
   2-Dehydro-3-deoxy-D-gluconate [periplasm] + H+ [periplasm] => 2-Dehydro-3-deoxy-D-gluconate [cytosol] + H+ [cytosol]
   Genes: k141_7_10 or k141_7_11
   Rhea 29943, 29944; MetaNetX MNXR138207

111. Deoxyguanosine transport in via proton symport (periplasm) (DGSNt2pp)
   Deoxyguanosine [periplasm] + H+ [periplasm] => Deoxyguanosine [cytosol] + H+ [cytosol]
   Genes: k141_14_6
   MetaNetX MNXR97325

112. Dihydroxyacetone transport via facilitated diffusion (periplasm) (DHAtpp)
   Dihydroxyacetone [periplasm] <=> Dihydroxyacetone [cytosol]
   MetaNetX MNXR97367

113. Deoxyinosine transport in via proton symport (periplasm) (DINSt2pp)
   Deoxyinosine [periplasm] + H+ [periplasm] => Deoxyinosine [cytosol] + H+ [cytosol]
   Genes: k141_14_6
   Rhea 29971, 29972; MetaNetX MNXR97465

114. Deoxy D ribose transport via proton symport periplasm (DRIBtpp)
   Deoxyribose [periplasm] + H+ [periplasm] => Deoxyribose [cytosol] + H+ [cytosol]
   Genes: k141_220_75
   MetaNetX MNXR97784

115. D-serine transport in via proton symport (periplasm) (DSERt2pp)
   H+ [periplasm] + D-Serine [periplasm] => H+ [cytosol] + D-Serine [cytosol]
   Genes: k141_23_12 or k141_78_31
   MetaNetX MNXR97798

116. Deoxyuridine transport in via proton symport (periplasm) (DURIt2pp)
   Deoxyuridine [periplasm] + H+ [periplasm] => Deoxyuridine [cytosol] + H+ [cytosol]
   Genes: k141_14_6 or k141_241_18
   Rhea 29967, 29968; MetaNetX MNXR97820

117. 1-deoxy-d-xyluose transport (DXYLUDtpp)
   1-deoxy-D-xylulose [periplasm] + H+ [periplasm] => 1-deoxy-D-xylulose [cytosol] + H+ [cytosol]
   MetaNetX MNXR97834

118. D-lactate transport via proton symport (periplasm) (D_LACt2pp)
   H+ [periplasm] + D-Lactate [periplasm] => H+ [cytosol] + D-Lactate [cytosol]
   Genes: k141_256_60 or k141_45_41
   MetaNetX MNXR97838

119. Ethanolamine transport in via proton symport (ETHAt2pp)
   Ethanolamine [periplasm] + H+ [periplasm] => Ethanolamine [cytosol] + H+ [cytosol]
   Genes: k141_254_40
   MetaNetX MNXR97975

120. Ethanesulfonate transport via ABC system (periplasm) (ETHSO3abcpp)
   ATP [cytosol] + Ethanesulfonate [periplasm] + H2O [cytosol] => ADP [cytosol] + Ethanesulfonate [cytosol] + H+ [cytosol] + Phosphate [cytosol]
   Genes: k141_16_28 or k141_197_21 or (k141_16_25 and k141_16_28) or (k141_16_26 and k141_197_21) or (k141_16_25 and k141_16_26 and k141_16_28) or (k141_197_20 and k141_197_21 and k141_197_22)
   MetaNetX MNXR97977

121. Ethanol reversible transport via diffusion (periplasm) (ETOHtrpp)
   Ethanol [periplasm] <=> Ethanol [cytosol]
   Genes: none (spontaneous)
   Rhea 35267, 35268; MetaNetX MNXR97980

122. Fructose-6-phosphate transport via phosphate antiport (periplasm) (F6Pt6_2pp)
   D-Fructose 6-phosphate [periplasm] + 2 Phosphate [cytosol] => D-Fructose 6-phosphate [cytosol] + 2 Phosphate [periplasm]
   Genes: k141_238_22
   MetaNetX MNXR99079

123. Fatty-acid--CoA ligase (butanoate transport via vectoral Co-A coupling) (FACOAL40t2pp)
   ATP [cytosol] + Butyrate (n-C4:0) [periplasm] + CoA [cytosol] + H+ [periplasm] => AMP [cytosol] + Butanoyl-CoA [cytosol] + H+ [cytosol] + Diphosphate [cytosol]
   Genes: k141_41_6
   MetaNetX MNXR99201

124. Fatty-acid--CoA ligase (isovalerate transport via vectoral Co-A coupling) (FACOAL50It2pp)
   3-Methylbutanoic acid [periplasm] + ATP [cytosol] + CoA [cytosol] + H+ [periplasm] => AMP [cytosol] + H+ [cytosol] + Isovaleryl-CoA [cytosol] + Diphosphate [cytosol]
   Genes: k141_41_6
   MetaNetX MNXR99202

125. Fatty-acid--CoA ligase (pentanoate / valerate transport via vectoral Co-A coupling) (FACOAL50t2pp)
   ATP [cytosol] + CoA [cytosol] + H+ [periplasm] + Pentanoate [periplasm] => AMP [cytosol] + H+ [cytosol] + Diphosphate [cytosol] + Pentanoyl-CoA [cytosol]
   Genes: k141_41_112 or k141_41_6
   MetaNetX MNXR99203

126. FAD transporter, periplasm (FADt)
   FAD [cytosol] => FAD [periplasm]
   Genes: k141_13_27

127. Formaldehyde transport via diffusion (periplasm) (FALDtpp)
   Formaldehyde [periplasm] <=> Formaldehyde [cytosol]
   Genes: none (spontaneous)
   MetaNetX MNXR99238

128. Iron (III) transport via ABC system (GTP) (periplasm) (FE3Gabcpp)
   Iron (Fe3+) [periplasm] + GTP [cytosol] + H2O [cytosol] => Iron (Fe3+) [cytosol] + GDP [cytosol] + H+ [cytosol] + Phosphate [cytosol]
   Genes: k141_124_68
   MetaNetX MNXR99513

129. Enterochelin transport2 via ABC system periplasm (FEENTER2tpp)
   ATP [cytosol] + Enterochelin [cytosol] + H2O [cytosol] => ADP [cytosol] + Enterochelin [periplasm] + H+ [cytosol] + Phosphate [cytosol]
   Genes: k141_16_6 or k141_210_13
   MetaNetX MNXR99542

130. Enterochelin transport (secretion) (FEENTERtpp)
   Enterochelin [cytosol] + H+ [periplasm] => Enterochelin [periplasm] + H+ [cytosol]
   Genes: k141_174_37
   Rhea 29435, 29436; MetaNetX MNXR99550

131. FMN transporter, periplasm (FMNt)
   FMN C17H19N4O9P [cytosol] => FMN C17H19N4O9P [periplasm]
   Genes: k141_13_27

132. Formamide transport (FOAMtrpp)
   Formamide [cytosol] <=> Formamide [periplasm]
   MetaNetX MNXR99611

133. D-fructuronate transport via proton symport, reversible (periplasm) (FRUURt2rpp)
   D-Fructuronate [periplasm] + H+ [periplasm] => D-Fructuronate [cytosol] + H+ [cytosol]
   Genes: k141_198_11
   Rhea 28871, 28872; MetaNetX MNXR99658

134. L-fucose transport via proton symport (periplasm) (FUCtpp)
   L-Fucose [periplasm] + H+ [periplasm] => L-Fucose [cytosol] + H+ [cytosol]
   Genes: k141_220_75
   MetaNetX MNXR99703

135. Fumarate transport via proton symport (2 H) (periplasm) (FUMt2_2pp)
   Fumarate [periplasm] + 2 H+ [periplasm] => Fumarate [cytosol] + 2 H+ [cytosol]
   Genes: k141_257_8
   Rhea 29331, 29332; MetaNetX MNXR99711

136. Fumarate transport via proton symport (3 H) (periplasm) (FUMt2_3pp)
   Fumarate [periplasm] + 3 H+ [periplasm] => Fumarate [cytosol] + 3 H+ [cytosol]
   Genes: k141_174_8 or k141_35_63 or k141_35_78
   MetaNetX MNXR99712

137. Sn-glycerol-3-phosphocholine transport via ABC system (periplasm) (G3PCabcpp)
   ATP [cytosol] + Sn-Glycero-3-phosphocholine [periplasm] + H2O [cytosol] => ADP [cytosol] + Sn-Glycero-3-phosphocholine [cytosol] + H+ [cytosol] + Phosphate [cytosol]
   Genes: k141_124_108 and k141_124_109 and k141_124_110 and k141_124_111
   MetaNetX MNXR99873

138. Sn-glycerol-3-phosphoethanolamine transport via ABC system (periplasm) (G3PEabcpp)
   ATP [cytosol] + Sn-Glycero-3-phosphoethanolamine [periplasm] + H2O [cytosol] => ADP [cytosol] + Sn-Glycero-3-phosphoethanolamine [cytosol] + H+ [cytosol] + Phosphate [cytosol]
   Genes: k141_124_108 and k141_124_109 and k141_124_110 and k141_124_111
   MetaNetX MNXR99883

139. Sn-glycerol-3-phosphoglycerol transport via ABC system (periplasm) (G3PGabcpp)
   ATP [cytosol] + Glycerophosphoglycerol [periplasm] + H2O [cytosol] => ADP [cytosol] + Glycerophosphoglycerol [cytosol] + H+ [cytosol] + Phosphate [cytosol]
   Genes: k141_124_108 and k141_124_109 and k141_124_110 and k141_124_111
   MetaNetX MNXR99885

140. Sn-glycerol-3-phosphoethanolamine transport via ABC system (periplasm) (G3PIabcpp)
   ATP [cytosol] + Sn-Glycero-3-phospho-1-inositol [periplasm] + H2O [cytosol] => ADP [cytosol] + Sn-Glycero-3-phospho-1-inositol [cytosol] + H+ [cytosol] + Phosphate [cytosol]
   Genes: k141_124_108 and k141_124_109 and k141_124_110 and k141_124_111
   MetaNetX MNXR99887

141. Sn-glycerol-3-phosphoserine transport via ABC system (periplasm) (G3PSabcpp)
   ATP [cytosol] + Glycerophosphoserine [periplasm] + H2O [cytosol] => ADP [cytosol] + Glycerophosphoserine [cytosol] + H+ [cytosol] + Phosphate [cytosol]
   Genes: k141_124_108 and k141_124_109 and k141_124_110 and k141_124_111
   MetaNetX MNXR99892

142. Glucose-6-phosphate transport via phosphate antiport (periplasm) (G6Pt6_2pp)
   D-Glucose 6-phosphate [periplasm] + 2 Phosphate [cytosol] => D-Glucose 6-phosphate [cytosol] + 2 Phosphate [periplasm]
   Genes: k141_238_22
   MetaNetX MNXR99913

143. L-galactonate transport via proton symport (periplasm) (GALCTNLt2pp)
   L-Galactonate [periplasm] + H+ [periplasm] => L-Galactonate [cytosol] + H+ [cytosol]
   Genes: k141_139_2 or k141_7_67
   Rhea 28823, 28824; MetaNetX MNXR99958

144. D-galactonate transport via proton symport (periplasm) (GALCTNt2pp)
   D-Galactonate [periplasm] + H+ [periplasm] => D-Galactonate [cytosol] + H+ [cytosol]
   Genes: k141_31_8
   Rhea 29835, 29836; MetaNetX MNXR99960

145. D-galactarte transport via proton symport, reversible (periplasm) (GALCTt2rpp)
   D-Galactarate [periplasm] + H+ [periplasm] => D-Galactarate [cytosol] + H+ [cytosol]
   Genes: k141_220_87 or k141_31_8 or k141_80_29 or k141_96_61
   MetaNetX MNXR99962

146. D-galacturonate transport via proton symport, reversible (periplasm) (GALURt2rpp)
   D-Galacturonate [periplasm] + H+ [periplasm] => D-Galacturonate [cytosol] + H+ [cytosol]
   Genes: k141_189_5 or (k141_14_15 and k141_14_17)
   MetaNetX MNXR100020

147. D-galactose transport via ABC system (periplasm) (GALabcpp), EC 3.6.3.17
   ATP [cytosol] + D-Galactose [periplasm] + H2O [cytosol] => ADP [cytosol] + D-Galactose [cytosol] + H+ [cytosol] + Phosphate [cytosol]
   Genes: (k141_182_15 and k141_182_16 and k141_182_17) or (k141_186_21 and k141_186_22 and k141_186_24) or (k141_186_21 and k141_186_22 and k141_186_23 and k141_186_24)
   MetaNetX MNXR100023